Pathway: Ubiquinone and other terpenoid-quinone biosynthesis - Escherichia coli O81 ED1a (commensal)
KEGG pathway ecq00130
Organism: Escherichia coli O81 ED1a (commensal) (Prokaryotes > Bacteria > Enterobacteria > Escherichia)
Genes are placed on KEGG's reference pathway by orthology. The organism may not use every step.
Class: Metabolism > Metabolism of cofactors and vitamins

Ubiquinone (UQ), also called coenzyme Q, and plastoquinone (PQ) are electron carriers in oxidative phosphorylation and photosynthesis, respectively. The quinoid nucleus of ubiquinone is derived from the shikimate pathway; 4-hydroxybenzoate is directly formed from chorismate in bacteria, while it can be formed from either chorismate or tyrosine in yeast. The following biosynthesis of terpenoid moiety involves reactions of prenylation, decarboxylation, and three hydroxylations alternating with three methylations. The order of these reactions are somewhat different between bacteria and yeast. Phylloquinone (vitamin K1), menaquinone (vitamin K2), and tocopherol (vitamin E) are fat-soluble vitamins. Phylloquinone is a compound present in all photosynthetic plants serving as a cofactor for photosystem I-mediated electron transport. Menaquinone is an obligatory component of the electron-transfer pathway in bacteria.

Menaquinone biosynthesis, chorismate (+ polyprenyl-PP) => menaquinol (module M00116, complete in this genome):
(1) Chorismate <=> Isochorismate (R01717, EC 5.4.4.2). Catalysed by isochorismate synthase: entC (ECED1_0590); menaquinone-specific isochorismate synthase: menF (ECED1_2733).
(2) Isochorismate => 2-Succinyl-5-enolpyruvyl-6-hydroxy-3-cyclohexene-1-carboxylate. Isochorismate + 2-Oxoglutarate <=> 2-Succinyl-5-enolpyruvyl-6-hydroxy-3-cyclohexene-1-carboxylate + CO2 (R08165, EC 2.2.1.9). Catalysed by 2-succinyl-5-enolpyruvyl-6-hydroxy-3-cyclohexene-1-carboxylate synthase: menD (ECED1_2732).
(3) 2-Succinyl-5-enolpyruvyl-6-hydroxy-3-cyclohexene-1-carboxylate => (1R,6R)-6-Hydroxy-2-succinylcyclohexa-2,4-diene-1-carboxylate. 2-Succinyl-5-enolpyruvyl-6-hydroxy-3-cyclohexene-1-carboxylate <=> (1R,6R)-6-Hydroxy-2-succinylcyclohexa-2,4-diene-1-carboxylate + Pyruvate (R08166, EC 4.2.99.20). Catalysed by 2-succinyl-6-hydroxy-2,4-cyclohexadiene-1-carboxylate synthase: yfbB (ECED1_2731).
(4) (1R,6R)-6-Hydroxy-2-succinylcyclohexa-2,4-diene-1-carboxylate => 2-Succinylbenzoate. 2-Succinylbenzoate + H2O <=> (1R,6R)-6-Hydroxy-2-succinylcyclohexa-2,4-diene-1-carboxylate (R04031, EC 4.2.1.113). Catalysed by o-succinylbenzoate synthase: menC (ECED1_2729).
(5) 2-Succinylbenzoate => 2-Succinylbenzoyl-CoA. ATP + 2-Succinylbenzoate + CoA <=> AMP + Diphosphate + 2-Succinylbenzoyl-CoA (R04030, EC 6.2.1.26). Catalysed by o-succinylbenzoate---CoA ligase: menE (ECED1_2728).
(6) 2-Succinylbenzoyl-CoA <=> 1,4-Dihydroxy-2-naphthoyl-CoA. 2-Succinylbenzoyl-CoA <=> 1,4-Dihydroxy-2-naphthoyl-CoA + H2O (R07263, EC 4.1.3.36). Catalysed by naphthoate synthase: menB (ECED1_2730).
(7) 1,4-Dihydroxy-2-naphthoyl-CoA => 1,4-Dihydroxy-2-naphthoate. 1,4-Dihydroxy-2-naphthoyl-CoA + H2O <=> 1,4-Dihydroxy-2-naphthoate + CoA (R07262, EC 3.1.2.28). Catalysed by 1,4-dihydroxy-2-naphthoyl-CoA hydrolase: ydiI (ECED1_1885).
(8) 1,4-Dihydroxy-2-naphthoate + all-trans-Polyprenyl diphosphate => Demethylmenaquinol. all-trans-Polyprenyl diphosphate + 1,4-Dihydroxy-2-naphthoate <=> Demethylmenaquinol + Diphosphate + CO2 (R10757, EC 2.5.1.74). Catalysed by 1,4-dihydroxy-2-naphthoate polyprenyltransferase: menA (ECED1_4632).
(9) Demethylmenaquinol => Menaquinol. Demethylmenaquinol + S-Adenosyl-L-methionine <=> Menaquinol + S-Adenosyl-L-homocysteine (R09736, EC 2.1.1.163). Catalysed by demethylmenaquinone methyltransferase / 2-methoxy-6-polyprenyl-1,4-benzoquinol methylase: ubiE (ECED1_4537).

Ubiquinone biosynthesis, prokaryotes, chorismate (+ polyprenyl-PP) => ubiquinol (module M00117, complete in this genome):
(1) Chorismate <=> 4-Hydroxybenzoate. 4-Hydroxybenzoate + Pyruvate <=> Chorismate (R01302, EC 4.1.3.40). Catalysed by chorismate lyase: ubiC (ECED1_4754).
(2) 4-Hydroxybenzoate + all-trans-Polyprenyl diphosphate => 4-Hydroxy-3-polyprenylbenzoate. all-trans-Polyprenyl diphosphate + 4-Hydroxybenzoate <=> 4-Hydroxy-3-polyprenylbenzoate + Diphosphate (R05000, EC 2.5.1.39). Catalysed by 4-hydroxybenzoate polyprenyltransferase: ubiA (ECED1_4755).
(3) 4-Hydroxy-3-polyprenylbenzoate => 2-Polyprenylphenol. 2-Polyprenylphenol + CO2 <=> 4-Hydroxy-3-polyprenylbenzoate (R04985, EC 4.1.1.98). Catalysed by 4-hydroxy-3-polyprenylbenzoate decarboxylase: ubiD (ECED1_4545); flavin prenyltransferase: ubiX (ECED1_2775).
(4) 2-Polyprenylphenol => 2-Polyprenyl-6-hydroxyphenol. 2-Polyprenylphenol + NADPH + H+ + Oxygen <=> 2-Polyprenyl-6-hydroxyphenol + NADP+ + H2O (R08768, EC 1.14.13.240). Catalysed by 2-polyprenylphenol 6-hydroxylase: visC (ECED1_3365).
(5) 2-Polyprenyl-6-hydroxyphenol => 2-Polyprenyl-6-methoxyphenol. 2-Polyprenyl-6-hydroxyphenol + S-Adenosyl-L-methionine <=> 2-Polyprenyl-6-methoxyphenol + S-Adenosyl-L-homocysteine (R08769, EC 2.1.1.222). Catalysed by 2-polyprenyl-6-hydroxyphenyl methylase / 3-demethylubiquinone-9 3-methyltransferase: ubiG (ECED1_2698).
(6) 2-Polyprenyl-6-methoxyphenol => 2-Methoxy-6-all-trans-polyprenyl-1,4-benzoquinol. 2-Polyprenyl-6-methoxyphenol + Oxygen <=> 2-Methoxy-6-all-trans-polyprenyl-1,4-benzoquinol + H2O (R12658, EC 1.14.13.-). Catalysed by 2-octaprenyl-6-methoxyphenol hydroxylase: ubiH (ECED1_3366).
(7) 2-Methoxy-6-all-trans-polyprenyl-1,4-benzoquinol => 5-Methoxy-2-methyl-3-(all-trans-polyprenyl)benzene-1,4-diol. S-Adenosyl-L-methionine + 2-Methoxy-6-all-trans-polyprenyl-1,4-benzoquinol <=> S-Adenosyl-L-homocysteine + 5-Methoxy-2-methyl-3-(all-trans-polyprenyl)benzene-1,4-diol (R09737, EC 2.1.1.201). Catalysed by demethylmenaquinone methyltransferase / 2-methoxy-6-polyprenyl-1,4-benzoquinol methylase: ubiE.
(8) 5-Methoxy-2-methyl-3-(all-trans-polyprenyl)benzene-1,4-diol => 3-Demethylubiquinol. 5-Methoxy-2-methyl-3-(all-trans-polyprenyl)benzene-1,4-diol + Reduced acceptor + Oxygen <=> 3-Demethylubiquinol + Acceptor + H2O (R12067, EC 1.14.99.60). Catalysed by 3-demethoxyubiquinol 3-hydroxylase: ubiF (ECED1_0653).
(9) 3-Demethylubiquinol => Ubiquinol. S-Adenosyl-L-methionine + 3-Demethylubiquinol <=> S-Adenosyl-L-homocysteine + Ubiquinol (R12657, EC 2.1.1.64). Catalysed by 2-polyprenyl-6-hydroxyphenyl methylase / 3-demethylubiquinone-9 3-methyltransferase: ubiG.

Ubiquinone biosynthesis, O2-independent, prokaryotes, chorismate (+ polyprenyl-PP) => ubiquinol (module M00989, complete in this genome):
(1) Chorismate <=> 4-Hydroxybenzoate. Reaction R01302 (ubiC), as in step 1 of module M00117.
(2) 4-Hydroxybenzoate + all-trans-Polyprenyl diphosphate => 4-Hydroxy-3-polyprenylbenzoate. Reaction R05000 (ubiA), as in step 2 of module M00117.
(3) 4-Hydroxy-3-polyprenylbenzoate => 2-Polyprenylphenol. Reaction R04985 (ubiD, ubiX), as in step 3 of module M00117.
(4) 2-Polyprenylphenol => 2-Polyprenyl-6-hydroxyphenol. 2-Polyprenylphenol + Prephenate + Acceptor <=> 2-Polyprenyl-6-hydroxyphenol + Phenylpyruvate + CO2 + Reduced acceptor (R13439, EC 1.97.1.15). Catalysed by 2-(all-trans-polyprenyl)phenol 6-hydroxylase (prephenate) UbiU: yhbU (ECED1_3818); 2-(all-trans-polyprenyl)phenol 6-hydroxylase (prephenate) UbiV: yhbV (ECED1_3819).
(5) 2-Polyprenyl-6-hydroxyphenol => 2-Polyprenyl-6-methoxyphenol. Reaction R08769 (ubiG), as in step 5 of module M00117.
(6) 2-Polyprenyl-6-methoxyphenol => 2-Methoxy-6-all-trans-polyprenyl-1,4-benzoquinol. 2-Polyprenyl-6-methoxyphenol + Prephenate + Acceptor <=> 2-Methoxy-6-all-trans-polyprenyl-1,4-benzoquinol + Phenylpyruvate + CO2 + Reduced acceptor (R13440, EC 1.97.1.15). Catalysed by 2-(all-trans-polyprenyl)phenol 6-hydroxylase (prephenate) UbiU: yhbU; 2-(all-trans-polyprenyl)phenol 6-hydroxylase (prephenate) UbiV: yhbV.
(7) 2-Methoxy-6-all-trans-polyprenyl-1,4-benzoquinol => 5-Methoxy-2-methyl-3-(all-trans-polyprenyl)benzene-1,4-diol. Reaction R09737 (ubiE), as in step 7 of module M00117.
(8) 5-Methoxy-2-methyl-3-(all-trans-polyprenyl)benzene-1,4-diol => 3-Demethylubiquinol. 5-Methoxy-2-methyl-3-(all-trans-polyprenyl)benzene-1,4-diol + Prephenate + Acceptor <=> 3-Demethylubiquinol + Phenylpyruvate + CO2 + Reduced acceptor (R13441, EC 1.97.1.15). Catalysed by 2-(all-trans-polyprenyl)phenol 6-hydroxylase (prephenate) UbiU: yhbU; 2-(all-trans-polyprenyl)phenol 6-hydroxylase (prephenate) UbiV: yhbV.
(9) 3-Demethylubiquinol => Ubiquinol. Reaction R12657 (ubiG), as in step 9 of module M00117.

Further reactions:
* Phylloquinone => Phylloquinol. Phylloquinone + NADH + H+ <=> Phylloquinol + NAD+ (R03816, EC 1.6.5.2). Catalysed by NAD(P)H dehydrogenase (quinone): wrbA (ECED1_1083), ECED1_3195; NAD(P)H dehydrogenase (quinone): ytfG (ECED1_5070).
* Links 2-Polyprenyl-3-methyl-6-methoxy-1,4-benzoquinone and 2-Polyprenyl-3-methyl-5-hydroxy-6-methoxy-1,4-benzoquinone. 2-Polyprenyl-3-methyl-6-methoxy-1,4-benzoquinone + Reduced acceptor + Oxygen <=> 2-Polyprenyl-3-methyl-5-hydroxy-6-methoxy-1,4-benzoquinone + Acceptor + H2O (R08775, EC 1.14.13.-). Catalysed by 3-demethoxyubiquinol 3-hydroxylase: ubiF.
* Menaquinone => Menaquinol. Menaquinone + H+ + NADH <=> Menaquinol + NAD+ (R02964, EC 1.6.5.2). Catalysed by NAD(P)H dehydrogenase (quinone): wrbA, ECED1_3195; NAD(P)H dehydrogenase (quinone): ytfG.
* 2-Polyprenyl-6-methoxyphenol + Oxygen <=> 2-Polyprenyl-6-methoxy-1,4-benzoquinone + H2O (R08773, EC 1.14.13.-). Catalysed by 2-octaprenyl-6-methoxyphenol hydroxylase: ubiH.
* 2-Polyprenyl-6-methoxy-1,4-benzoquinone + S-Adenosyl-L-methionine <=> 2-Polyprenyl-3-methyl-6-methoxy-1,4-benzoquinone + S-Adenosyl-L-homocysteine (R08774). Catalysed by demethylmenaquinone methyltransferase / 2-methoxy-6-polyprenyl-1,4-benzoquinol methylase: ubiE.

Other genes on the map:
* yhbT (ECED1_3817): putative lipid carrier protein [K24843]

Modules complete in this genome:
* Menaquinone biosynthesis, chorismate (+ polyprenyl-PP) => menaquinol (M00116)
* Ubiquinone biosynthesis, prokaryotes, chorismate (+ polyprenyl-PP) => ubiquinol (M00117)
* Ubiquinone biosynthesis, O2-independent, prokaryotes, chorismate (+ polyprenyl-PP) => ubiquinol (M00989)
